Butanoate metabolism in Enterococcus faecalis TX1322
Subsystem of AGORA 1.03 Enterococcus faecalis TX1322, a genome-scale metabolic model of Enterococcus faecalis TX1322. It holds 4 reactions and 3 genes.

1. acetolactate decarboxylase, EC 4.1.1.5
   (S)-2-Acetolactate + proton -> (R)-Acetoin + carbon dioxide  (cytosol)
   Genes: 525278.3.peg.848

2. acetoin dehydrogenase complex
   (R)-Acetoin + Coenzyme A + Nicotinamide adenine dinucleotide <-> acetaldehyde + Acetyl-CoA + proton + Nicotinamide adenine dinucleotide - reduced  (cytosol)

3. Butyrate kinase, reversible, EC 2.7.2.7
   ATP + butyrate <-> ADP + Butanoyl phosphate  (cytosol)
   Genes: 525278.3.peg.443

4. Phosphate butyryltransferase (EC 2.3.1.19)
   Butanoyl-CoA + hydrogenphosphate <-> Butanoyl phosphate + Coenzyme A  (cytosol)
   Genes: 525278.3.peg.442